One subsystem of 1262993.0 (lanl/friendlyNets), a genome-scale metabolic model of Firmicutes bacterium CAG:791: 3 reactions and 4 genes.
The model file names no subsystems; reactions are grouped by the subsystem or pathway that their identifiers have in BiGG, VMH, KEGG or MetaCyc, so a group may be only a fragment of its pathway.

1. D-arabino-hex-3-ulose-6-phosphate isomerase, EC 5.3.1.27
   D-arabino-6-Phospho-hex-3-ulose <=> D-fructose-6-phosphate  (cytosol)
   Genes: CCX67369.1

2. ATP:D-fructose-6-phosphate 1-phosphotransferase, EC 2.7.1.11
   D-fructose-6-phosphate + ATP => D-fructose-1,6-bisphosphate + ADP + H+  (cytosol)
   Genes: CCX67110.1 or CCX67037.1

3. D-fructose-1,6-bisphosphate D-glyceraldehyde-3-phosphate-lyase (glycerone-phosphate-forming), EC 4.1.2.13
   D-fructose-1,6-bisphosphate <=> Glycerone-phosphate + Glyceraldehyde3-phosphate  (cytosol)
   Genes: CCX65486.1

Genes: CCX67110.1, CCX67037.1, CCX65486.1, CCX67369.1

Subsystem: Methane metabolism